Stanieria-Cyanosphaera (paromita98/RECONSTRUCTION-OF-GENOME-SCALE-METABOLIC-MODEL): aliphatic glucosinolate biosynthesis, side chain elongation cycle
Organism: Stanieria cyanosphaera
3 reactions and 2 genes.

1. (2R,3S)-3-methylmalate:NAD+ oxidoreductase, EC 1.1.1.85
   NAD + D-erythro-3-Methylmalate → CO2 + NADH + 2-Oxobutyrate  (cytosol)
   Genes: NC_019748_1_2911068_2912129 or NC_019748_1_4861804_4862751

2. 3-Isopropylmalate:NAD+ oxidoreductase, EC 1.1.1.85
   NAD + 3-Isopropylmalate ⇌ H+ + NADH + 2-isopropyl-3-oxosuccinate  (cytosol)
   Genes: NC_019748_1_2911068_2912129 or NC_019748_1_4861804_4862751

3. 3-isopropylmalate dehydrogenase, EC 1.1.1.85
   NAD + 3-Isopropylmalate → CO2 + NADH + 4MOP  (cytosol)
   Genes: NC_019748_1_2911068_2912129 or NC_019748_1_4861804_4862751

Genes: NC_019748_1_2911068_2912129, NC_019748_1_4861804_4862751